# Degradation of aromatic compounds - Rhodococcus sp. ZPP
KEGG pathway rhzp01220
Organism: Rhodococcus sp. ZPP (Prokaryotes > Bacteria > Actinomycetota > Rhodococcus)
Derived from the reference map by orthology, which does not show that the pathway is active here.
Only part of this genome's gene assignments is listed here.
Class: Pathway map

[Benzoate degradation, benzoate => catechol / methylbenzoate => methylcatechol (module M00551, complete in this genome)]
(1) Benzoate => (1R,6S)-1,6-Dihydroxycyclohexa-2,4-diene-1-carboxylate. Benzoate + NADH + H+ + Oxygen <=> (1R,6S)-1,6-Dihydroxycyclohexa-2,4-diene-1-carboxylate + NAD+ (R05621, EC 1.14.12.10). Catalysed by benzoate/toluate 1,2-dioxygenase subunit alpha: benA (HYG77_19230); benzoate/toluate 1,2-dioxygenase subunit beta: benB (HYG77_19225).
(2) (1R,6S)-1,6-Dihydroxycyclohexa-2,4-diene-1-carboxylate => Catechol. Reaction R00813.
(3) New starting compound: Toluate => cis-1,2-Dihydroxy-4-methylcyclohexa-3,5-diene-1-carboxylate. Toluate + Oxygen + NADH + H+ <=> cis-1,2-Dihydroxy-4-methylcyclohexa-3,5-diene-1-carboxylate + NAD+ (R05290, EC 1.14.12.-). Catalysed by benzoate/toluate 1,2-dioxygenase subunit alpha: benA; benzoate/toluate 1,2-dioxygenase subunit beta: benB.
(4) cis-1,2-Dihydroxy-4-methylcyclohexa-3,5-diene-1-carboxylate => 4-Methylcatechol. Reaction R05292.
(5) New starting compound: o-Toluate => 1,2-Dihydroxy-6-methylcyclohexa-3,5-dienecarboxylate. o-Toluate + Oxygen + NADH + H+ <=> 1,2-Dihydroxy-6-methylcyclohexa-3,5-dienecarboxylate + NAD+ (R05428, EC 1.14.12.-). Catalysed by benzoate/toluate 1,2-dioxygenase subunit alpha: benA; benzoate/toluate 1,2-dioxygenase subunit beta: benB.
(6) 1,2-Dihydroxy-6-methylcyclohexa-3,5-dienecarboxylate => 2,3-Dihydroxytoluene. Reaction R05314.
(7) New starting compound: m-Methylbenzoate => 1,6-Dihydroxy-5-methylcyclohexa-2,4-dienecarboxylate. m-Methylbenzoate + NADH + Oxygen + H+ <=> 1,6-Dihydroxy-5-methylcyclohexa-2,4-dienecarboxylate + NAD+ (R05665, EC 1.14.12.-). Catalysed by benzoate/toluate 1,2-dioxygenase subunit alpha: benA; benzoate/toluate 1,2-dioxygenase subunit beta: benB.
(8) 1,6-Dihydroxy-5-methylcyclohexa-2,4-dienecarboxylate => 2,3-Dihydroxytoluene. Reaction R05309.

[Trans-cinnamate degradation, trans-cinnamate => acetyl-CoA (module M00545, partly present)]
(1) trans-Cinnamate => cis-3-(3-Carboxyethenyl)-3,5-cyclohexadiene-1,2-diol. trans-Cinnamate + Oxygen + NADH + H+ <=> cis-3-(3-Carboxyethenyl)-3,5-cyclohexadiene-1,2-diol + NAD+ (R06783, EC 1.14.12.19). Catalysed by 3-phenylpropionate/trans-cinnamate dioxygenase ferredoxin reductase component: HYG77_23785, HYG77_38560; 3-phenylpropionate/trans-cinnamate dioxygenase ferredoxin component: HYG77_18390.
(2) cis-3-(3-Carboxyethenyl)-3,5-cyclohexadiene-1,2-diol => trans-2,3-Dihydroxycinnamate. Reaction R06785.
(3) From the substrate of step 1: trans-Cinnamate => trans-3-Hydroxycinnamate. Reaction R06781.
(4) trans-3-Hydroxycinnamate => trans-2,3-Dihydroxycinnamate. Reaction R06787.
(5) trans-2,3-Dihydroxycinnamate => 2-Hydroxy-6-ketononatrienedioate. trans-2,3-Dihydroxycinnamate + Oxygen <=> 2-Hydroxy-6-ketononatrienedioate (R06788, EC 1.13.11.16). Catalysed by 2,3-dihydroxyphenylpropionate 1,2-dioxygenase: HYG77_15320.
(6) 2-Hydroxy-6-ketononatrienedioate => 2-Hydroxy-2,4-pentadienoate. 2-Hydroxy-6-ketononatrienedioate + H2O <=> 2-Hydroxy-2,4-pentadienoate + Fumarate (R06789, EC 3.7.1.14). Catalysed by 2-hydroxy-6-oxonona-2,4-dienedioate hydrolase: HYG77_15505, HYG77_18315.
(7) 2-Hydroxy-2,4-pentadienoate => 4-Hydroxy-2-oxopentanoate. 2-Hydroxy-2,4-pentadienoate + H2O <=> 4-Hydroxy-2-oxopentanoate (R02601, EC 4.2.1.80). Catalysed by 2-keto-4-pentenoate hydratase: HYG77_15215.
(8) 4-Hydroxy-2-oxopentanoate => Acetaldehyde. Acetaldehyde + Pyruvate <=> 4-Hydroxy-2-oxopentanoate (R00750, EC 4.1.3.39). Catalysed by 4-hydroxy 2-oxovalerate aldolase: dmpG (HYG77_01470), dmpG (HYG77_11795), dmpG (HYG77_15205), dmpG (HYG77_15530), dmpG (HYG77_18365), dmpG (HYG77_23880).
(9) Acetaldehyde => Acetyl-CoA. Acetaldehyde + CoA + NAD+ <=> Acetyl-CoA + NADH + H+ (R00228, EC 1.2.1.10). Catalysed by acetaldehyde dehydrogenase: HYG77_11800, HYG77_18370.

[Catechol ortho-cleavage, catechol => 3-oxoadipate (module M00568, partly present)]
(1) Catechol => cis,cis-Muconate. Catechol + Oxygen <=> cis,cis-Muconate (R00817, EC 1.13.11.1). Catalysed by catechol 1,2-dioxygenase: catA (HYG77_18780), catA (HYG77_19280).
(2) cis,cis-Muconate => (S)-5-Oxo-2,5-dihydrofuran-2-acetate. Reaction R06989.
(3) (S)-5-Oxo-2,5-dihydrofuran-2-acetate <=> 2-Oxo-2,3-dihydrofuran-5-acetate (R06990, EC 5.3.3.4). Catalysed by muconolactone D-isomerase: catC (HYG77_19290).
(4) 2-Oxo-2,3-dihydrofuran-5-acetate => 3-Oxoadipate. 2-Oxo-2,3-dihydrofuran-5-acetate + H2O <=> 3-Oxoadipate (R02991, EC 3.1.1.24). Catalysed by 3-oxoadipate enol-lactonase / 4-carboxymuconolactone decarboxylase: pcaD (HYG77_04425).

[Further reactions]
- Succinate + 2-Hydroxy-2,4-pentadienoate => 2-Hydroxy-6-oxonona-2,4-diene-1,9-dioate. 2-Hydroxy-2,4-pentadienoate + Succinate <=> 2-Hydroxy-6-oxonona-2,4-diene-1,9-dioate + H2O (R02603, EC 3.7.1.14). Catalysed by 2-hydroxy-6-oxonona-2,4-dienedioate hydrolase: HYG77_15505, HYG77_18315.
- 4-Methylcatechol => 3-Methyl-cis,cis-hexadienedioate. 4-Methylcatechol + Oxygen <=> 3-Methyl-cis,cis-hexadienedioate (R05299, EC 1.13.11.1). Catalysed by catechol 1,2-dioxygenase: catA.
- Toluate => cis-1,2-Dihydroxy-4-methylcyclohexa-3,5-diene-1-carboxylate. Toluate + Oxygen + NADPH + H+ <=> cis-1,2-Dihydroxy-4-methylcyclohexa-3,5-diene-1-carboxylate + NADP+ (R05291, EC 1.14.12.-). Catalysed by benzoate/toluate 1,2-dioxygenase subunit alpha: benA; benzoate/toluate 1,2-dioxygenase subunit beta: benB.
- 3,4-Dihydroxybenzoate => 3-Carboxy-cis,cis-muconate. 3,4-Dihydroxybenzoate + Oxygen <=> 3-Carboxy-cis,cis-muconate (R01631, EC 1.13.11.3). Catalysed by protocatechuate 3,4-dioxygenase, alpha subunit: pcaG (HYG77_04415); protocatechuate 3,4-dioxygenase, beta subunit: pcaH (HYG77_04410).
- 3-Carboxy-cis,cis-muconate => 2-Carboxy-2,5-dihydro-5-oxofuran-2-acetate. 2-Carboxy-2,5-dihydro-5-oxofuran-2-acetate <=> 3-Carboxy-cis,cis-muconate (R03307, EC 5.5.1.2). Catalysed by 3-carboxy-cis,cis-muconate cycloisomerase: pcaB (HYG77_04420).
- 2-Carboxy-2,5-dihydro-5-oxofuran-2-acetate => 2-Oxo-2,3-dihydrofuran-5-acetate. 2-Carboxy-2,5-dihydro-5-oxofuran-2-acetate <=> 2-Oxo-2,3-dihydrofuran-5-acetate + CO2 (R03470, EC 4.1.1.44). Catalysed by 3-oxoadipate enol-lactonase / 4-carboxymuconolactone decarboxylase: pcaD.
- Benzoate => (1R,6S)-1,6-Dihydroxycyclohexa-2,4-diene-1-carboxylate. Benzoate + NADPH + H+ + Oxygen <=> (1R,6S)-1,6-Dihydroxycyclohexa-2,4-diene-1-carboxylate + NADP+ (R05622, EC 1.14.12.10). Catalysed by benzoate/toluate 1,2-dioxygenase subunit alpha: benA; benzoate/toluate 1,2-dioxygenase subunit beta: benB.
- epsilon-Caprolactone => 6-Hydroxyhexanoic acid. epsilon-Caprolactone + H2O <=> 6-Hydroxyhexanoic acid (R03751, EC 3.1.1.83). Catalysed by epsilon-lactone hydrolase: HYG77_24140.
- 4-Hydroxyphenylacetate => 3,4-Dihydroxyphenylacetate. 4-Hydroxyphenylacetate + Oxygen + NADH + H+ <=> 3,4-Dihydroxyphenylacetate + NAD+ + H2O (R02698, EC 1.14.14.9). Catalysed by flavin reductase (NADH): hpaC (HYG77_11390).
- (4R,7R)-4-Isopropenyl-7-methyl-2-oxo-oxepanone => (3R)-6-Hydroxy-3-isopropenyl-heptanoate. (4R,7R)-4-Isopropenyl-7-methyl-2-oxo-oxepanone + H2O <=> (3R)-6-Hydroxy-3-isopropenyl-heptanoate (R06390, EC 3.1.1.83). Catalysed by epsilon-lactone hydrolase: HYG77_24140.
- 3-(2,3-Dihydroxyphenyl)propanoate => 2-Hydroxy-6-oxonona-2,4-diene-1,9-dioate. 3-(2,3-Dihydroxyphenyl)propanoate + Oxygen <=> 2-Hydroxy-6-oxonona-2,4-diene-1,9-dioate (R04376, EC 1.13.11.16). Catalysed by 2,3-dihydroxyphenylpropionate 1,2-dioxygenase: HYG77_15320.
- Phenylpropanoate => cis-3-(Carboxy-ethyl)-3,5-cyclo-hexadiene-1,2-diol. Phenylpropanoate + Oxygen + NADH + H+ <=> cis-3-(Carboxy-ethyl)-3,5-cyclo-hexadiene-1,2-diol + NAD+ (R06782, EC 1.14.12.19). Catalysed by 3-phenylpropionate/trans-cinnamate dioxygenase ferredoxin reductase component: HYG77_23785, HYG77_38560; 3-phenylpropionate/trans-cinnamate dioxygenase ferredoxin component: HYG77_18390.
- 2-Fluorobenzoate => 6-Fluorocyclohexadiene-cis,cis-1,2-diol-1-carboxylate. 2-Fluorobenzoate + NADH + H+ + Oxygen <=> 6-Fluorocyclohexadiene-cis,cis-1,2-diol-1-carboxylate + NAD+ (R08101, EC 1.14.12.10). Catalysed by benzoate/toluate 1,2-dioxygenase subunit alpha: benA; benzoate/toluate 1,2-dioxygenase subunit beta: benB.
- 3-Fluorobenzoate => 5-Fluorocyclohexadiene-cis,cis-1,2-diol-1-carboxylate. 3-Fluorobenzoate + NADH + H+ + Oxygen <=> 5-Fluorocyclohexadiene-cis,cis-1,2-diol-1-carboxylate + NAD+ (R08109, EC 1.14.12.10). Catalysed by benzoate/toluate 1,2-dioxygenase subunit alpha: benA; benzoate/toluate 1,2-dioxygenase subunit beta: benB.
- 4-Fluorobenzoate => 4-Fluorocyclohexadiene-cis,cis-1,2-diol-1-carboxylate. 4-Fluorobenzoate + NADH + H+ + Oxygen <=> 4-Fluorocyclohexadiene-cis,cis-1,2-diol-1-carboxylate + NAD+ (R08110, EC 1.14.12.10). Catalysed by benzoate/toluate 1,2-dioxygenase subunit alpha: benA; benzoate/toluate 1,2-dioxygenase subunit beta: benB.
- Butane => 1-Butanol. Butane + NADH + H+ + Oxygen <=> 1-Butanol + NAD+ + H2O (R11448, EC 1.14.13.230). Catalysed by butane monooxygenase alpha subunit: HYG77_36175; butane monooxygenase regulatory protein: HYG77_36185.

[Modules complete in this genome]
- Benzoate degradation, benzoate => catechol / methylbenzoate => methylcatechol (M00551)
